One subsystem of GCA_900475675.1 (dienerlab/2026_strain_course), a genome-scale metabolic model of an organism or community that the file does not name: 5 reactions and 1 gene.

- H2O + L-Methionine → NH3 + 2-Oxobutyrate + MTTL in the cytosol. L-methionine methanethiol-lyase (deaminating;2-oxobutanoate-forming) (EC 4.4.1.11), encoded by LS483403_1_1338. KEGG R00654; MetaNetX MNXR101474.
- H2O + Selenomethionine ⇌ NH3 + 2-Oxobutyrate + Methaneselenol in the cytosol. Selenomethionine methanethiol-lyase (deaminating) (EC 4.4.1.1), encoded by LS483403_1_1338. KEGG R04770; MetaNetX MNXR109104.
- L-Methionine ⇌ MTTL + 2-Aminobut-2-enoate in the cytosol. L-methionine methanethiol-lyase (EC 4.4.1.11), encoded by LS483403_1_1338. KEGG R08635; MetaNetX MNXR112155.
- H2O + 2-Aminobut-2-enoate → NH3 + 2-Oxobutyrate in the cytosol. 2-Aminobut-2-enoate aminohydrolase (spontaneous) (EC 4.4.1.1), encoded by LS483403_1_1338. KEGG R08637; MetaNetX MNXR112157.
- H2O + 2-iminiopropanoate → Pyruvate + NH3 in the cytosol. 2-iminopropanoate deaminase (EC 3.5.99.10), no gene assigned.

Subsystem: L-methionine degradation II